Glycerophospholipid metabolism in Shewanella oneidensis
Subsystem of Shewanella_oneidensis_MR-1_SEED_model (yw595/SEED), a genome-scale metabolic model of Shewanella oneidensis. It holds 5 reactions and 3 genes.
The model file names no subsystems; reactions are grouped by the subsystem or pathway that their identifiers have in BiGG, VMH, KEGG or MetaCyc, so a group may be only a fragment of its pathway.

1. sn-Glycero-3-phosphoethanolamine glycerophosphohydrolase, EC 3.1.4.46
   H2O + Glycerophosphoethanolamine ⇌ Glycerol-3-phosphate + Aminoethanol  (cytosol)
   Genes: peg.538

2. sn-Glycerol-3-phosphate:NAD+ 2-oxidoreductase, EC 1.1.1.8
   NAD + Glycerol-3-phosphate ⇌ NADH + H+ + Glycerone-phosphate  (cytosol)
   Genes: peg.51

3. sn-Glycerol-3-phosphate:(acceptor) 2-oxidoreductase, EC 1.1.99.5
   FAD + Glycerol-3-phosphate ⇌ Glycerone-phosphate + FADH2  (cytosol)
   Genes: peg.888

4. sn-Glycerol-3-phosphate:NADP+ 2-oxidoreductase, EC 1.1.1.94
   NADP + Glycerol-3-phosphate ⇌ NADPH + H+ + Glycerone-phosphate  (cytosol)
   Genes: peg.51

5. sn-Glycero-3-phosphocholine glycerophosphohydrolase, EC 3.1.4.46
   H2O + Glycerophosphocholine ⇌ Glycerol-3-phosphate + Choline  (cytosol)
   Genes: peg.538